Pathway: Starch and sucrose metabolism - Streptococcus sp. KHUD_012
KEGG pathway stkd00500
Organism: Streptococcus sp. KHUD_012
Projected from a reference pathway through KEGG orthologs, so not all of it need apply to this organism.
Only part of this genome's gene assignments is listed here.
Class: Metabolism > Carbohydrate metabolism

[Reactions]
- ADP-glucose => Amylose. ADP-glucose + Amylose <=> ADP + Amylose (R02421, EC 2.4.1.21). Catalysed by starch synthase: glgA (ABVF55_07590).
- Starch => D-Glucose 1-phosphate. Starch + Orthophosphate <=> Amylose + D-Glucose 1-phosphate (R02111, EC 2.4.1.1). Catalysed by 4-alpha-glucanotransferase: malQ (ABVF55_01650).
- Maltose => D-Glucose + Amylose. Amylose + n D-Glucose <=> n Maltose (R05196, EC 2.4.1.25). Catalysed by 4-alpha-glucanotransferase: malQ.

[Modules complete in this genome]
- Glycogen biosynthesis, glucose-1P => glycogen/starch (M00854)
